Pathway: Two-component system - Campylobacter jejuni subsp. jejuni IA3902
KEGG pathway cji02020
Organism: Campylobacter jejuni subsp. jejuni IA3902 (Prokaryotes > Bacteria > Campylobacterota > Campylobacter)
Derived from the reference map by orthology, which does not show that the pathway is active here.
Class: Environmental Information Processing > Signal transduction

[Interactions and regulation (reference wiring, genes placed by orthology)]
* Potassium cation activates kdpD.
* The complex of cheA + CJSA_0019 [mcp] group (CJSA_0019 [mcp], CJSA_0239 [mcp], CJSA_0135 [mcp], CJSA_1428 [mcp], CJSA_1476 [mcp]) + cheW activates cheY, cheB and cheV by phosphorylation.
* cheB inhibits CJSA_0019 [mcp] group by demethylation.
* cheR activates CJSA_0019 [mcp] group by methylation.

[Genes]
* pstS (CJSA_0581): phosphate transport system substrate-binding protein [K02040]
* htrA (CJSA_1166): serine protease (protease DO) [K04771; EC 3.4.21.107]
* flaC (CJSA_0684): flagellin subunit protein FlaC [K02406]
* flaB (CJSA_1273): flagellin [K02406]
* flaA (CJSA_1274): flagellin [K02406]
* fliA (CJSA_0055): flagellar biosynthesis sigma factor [K02405]
* motA (CJSA_0311): flagellar motor protein MotA [K02556]
* kdpD (CJSA_0642): truncated KdpD protein [K07646; EC 2.7.13.3]
* kdpB (CJSA_0638): putative potassium-transporting ATPase subunit B N-terminus [K01547; EC 7.2.2.6]
* kdpB (CJSA_0640): putative potassium-transporting ATPase subunit B C-terminus [K01547; EC 7.2.2.6]
* kdpC (CJSA_0641): potassium-transporting ATPase, C subunit, putative [K01548]
* dnaA (CJSA_0001): chromosomal replication initiator protein DnaA [K02313]
* dcuB (CJSA_0635): anaerobic C4-dicarboxylate transporter [K07792]
* csrA (CJSA_1045): carbon storage regulator [K03563]
* CJSA_1301: putative nucleotidyltransferase [K00990; EC 2.7.7.59]
* glnA (CJSA_0663): glutamine synthetase, type I [K01915; EC 6.3.1.2]
* dctA (CJSA_1130): C4-dicarboxylate transport protein [K11103]
* rpoN (CJSA_0634): RNA polymerase factor sigma-54 [K03092]
* hydC (CJSA_1204): Ni/Fe-hydrogenase B-type cytochrome subunit [K03620]
* cheR (CJSA_0868): putative MCP protein methyltransferase [K00575; EC 2.1.1.80]
* CJSA_0019: methyl-accepting chemotaxis protein [K03406]
* CJSA_0239: methyl-accepting chemotaxis protein [K03406]
* CJSA_0135: methyl-accepting chemotaxis protein [K03406]
* CJSA_1428: putative MCP-type signal transduction protein [K03406]
* CJSA_1476: putative methyl-accepting chemotaxis signal transduction protein [K03406]
* cheW (CJSA_0259): purine-binding chemotaxis protein CheW [K03408]
* cheA (CJSA_0260): chemotaxis protein CheA [K03407; EC 2.7.13.3]
* cheY (CJSA_1060): chemotaxis protein CheY [K03413]
* cheB (CJSA_0869): putative MCP protein-glutamate methylesterase [K03412; EC 3.1.1.61, 3.5.1.44]
* cheV (CJSA_0261): chemotaxis protein CheV [K03415]
* petA (CJSA_1124): putative ubiquinol-cytochrome C reductase iron-sulfur subunit [K00411; EC 7.1.1.8]
* petB (CJSA_1123): putative ubiquinol-cytochrome C reductase cytochrome B subunit [K00412]
* petC (CJSA_1122): putative ubiquinol-cytochrome C reductase cytochrome C subunit [K00413]
* CJSA_1093: cytochrome c553 [K08738]
* ccoN (CJSA_1413): cb-type cytochrome C oxidase subunit I [K00404; EC 7.1.1.9]
* ccoO (CJSA_1412): cb-type cytochrome C oxidase subunit II [K00405]
* ccoQ (CJSA_1411): cb-type cytochrome C oxidase subunit IV [K00407]
* ccoP (CJSA_1410): cb-type cytochrome C oxidase subunit III [K00406]
* cydA (CJSA_0074): cytochrome d ubiquinol oxidase, subunit I [K00425; EC 7.1.1.7]
* cydB (CJSA_0075): cytochrome d ubiquinol oxidase, subunit II [K00426; EC 7.1.1.7]
* cmeD (CJSA_0974): outer membrane component of efflux system (multidrug efflux system CmeDEF) [K12340]
* CJSA_1197: putative phosphotyrosine protein phosphatase [K25307; EC 3.1.3.48]
